Gut microbiome atlas model msp_0003: Polyketide sugar unit biosynthesis
Organism: Bacteroides cellulosilyticus (metagenomic species pangenome msp_0003)
6 reactions.
The model file names no subsystems; reactions are grouped by the subsystem or pathway that their identifiers have in BiGG, VMH, KEGG or MetaCyc, so a group may be only a fragment of its pathway.

reaction | equation | compartment | EC | gene rule | PMID
rxn01999: dTDP-4-amino-4,6-dideoxy-D-glucose:2-oxoglutarate aminotransferase | 2-Oxoglutarate + dTDP-4-amino-4,6-dideoxy-D-glucose -> L-Glutamate + dTDP-4-oxo-6-deoxy-D-glucose | cytosol | 2.6.1.33 | - | -
rxn03807 | dTDP-4-oxo-6-deoxy-D-glucose -> H2O + dTDP-3,4-dioxo-2,6-dideoxy-D-glucose | cytosol | 4.2.1.-, 4.2.1.159 | - | -
rxn14275: dTDP-4-oxo-2,6-dideoxy-D-glucose:NADP+ 3-oxidoreductase | NADPH + H+ + dTDP-3,4-dioxo-2,6-dideoxy-D-glucose <-> NADP + dTDP-4-oxo-2,6-dideoxy-D-glucose | cytosol | 1.1.1.- | - | -
rxn04290 | dTDP-4-oxo-6-deoxy-D-glucose -> H2O + H+ + dTDP 1-ester with (6R)-5,6-dihydro-4-hydroxy-6-methyl-5-oxo-2H-pyran | cytosol | 4.2.1.- | - | -
rxn04285 | 2-Oxoglutarate + dTDP-3-amino-3,6-dideoxy-D-glucose -> L-Glutamate + dTDP-3-oxo-6-deoxy-D-glucose | cytosol | 2.6.1.89 | - | -
rxn04288 | 2-Oxoglutarate + dTDP-3-amino-3,4,6-trideoxy-D-glucose -> L-Glutamate + dTDP-3-oxo-4,6-dideoxy-D-glucose | cytosol | 2.6.1.- | - | -